Ribosome - Coxiella burnetii RSA 493
KEGG pathway cbu03010
Organism: Coxiella burnetii RSA 493 (Prokaryotes > Bacteria > other Gammaproteobacteria > Coxiella)
The steps and any description are KEGG's general ones. This genome's genes are matched to them by orthology.
Class: Genetic Information Processing > Translation

Genes
  rpsA (CBU_0528): 30S ribosomal protein S1 [K02945]
  rpsB (CBU_1386): 30S ribosomal protein S2 [K02967]
  rpsC (CBU_0244): 30S ribosomal protein S3 [K02982]
  rpsD (CBU_0262): 30S ribosomal protein S4 [K02986]
  rpsE (CBU_0255): 30S ribosomal protein S5 [K02988]
  rpsF (CBU_0864): 30S ribosomal protein S6 [K02990]
  rpsG (CBU_0234): 30S ribosomal protein S7 [K02992]
  rpsH (CBU_0252): 30S ribosomal protein S8 [K02994]
  rpsI (CBU_1748): 30S ribosomal protein S9 [K02996]
  rpsJ (CBU_0237): 30S ribosomal protein S10 [K02946]
  rpsK (CBU_0261): 30S ribosomal protein S11 [K02948]
  rpsL (CBU_0233): 30S ribosomal protein S12 [K02950]
  CBU_0260: 30S ribosomal protein S13 [K02952]
  rpsN (CBU_0251): 30S ribosomal protein S14 [K02954]
  rpsO (CBU_0851): 30S ribosomal protein S15 [K02956]
  rpsP (CBU_0445): 30S ribosomal protein S16 [K02959]
  rpsQ (CBU_0247): 30S ribosomal protein S17 [K02961]
  rpsR (CBU_0865): 30S ribosomal protein S18 [K02963]
  rpsS (CBU_0242): 30S ribosomal protein S19 [K02965]
  rpsT (CBU_0389): 30S ribosomal protein S20 [K02968]
  rpsU (CBU_1593): 30S ribosomal protein S21 [K02970]
  rplA (CBU_0227): 50S ribosomal protein L1 [K02863]
  rplB (CBU_0241): 50S ribosomal protein L2 [K02886]
  rplC (CBU_0238): 50S ribosomal protein L3 [K02906]
  rplD (CBU_0239): 50S ribosomal protein L4 [K02926]
  rplE (CBU_0250): 50S ribosomal protein L5 [K02931]
  rplF (CBU_0253): 50S ribosomal protein L6 [K02933]
  rplL (CBU_0229): 50S ribosomal protein L12 (L7/L12) [K02935]
  rplI (CBU_0867): 50S ribosomal protein L9 [K02939]
  rplJ (CBU_0228): 50S ribosomal protein L10 [K02864]
  rplK (CBU_0226): 50S ribosomal protein L11 [K02867]
  rplM (CBU_1749): 50S ribosomal protein L13 [K02871]
  rplN (CBU_0248): 50S ribosomal protein L14 [K02874]
  rplO (CBU_0257): 50S ribosomal protein L15 [K02876]
  rplP (CBU_0245): 50S ribosomal protein L16 [K02878]
  rplQ (CBU_0264): 50S ribosomal protein L17 [K02879]
  rplR (CBU_0254): 50S ribosomal protein L18 [K02881]
  rplS (CBU_0442): 50S ribosomal protein L19 [K02884]
  rplT (CBU_1323): 50S ribosomal protein L20 [K02887]
  rplU (CBU_0385): 50S ribosomal protein L21 [K02888]
  rplV (CBU_0243): 50S ribosomal protein L22 [K02890]
  rplW (CBU_0240): 50S ribosomal protein L23 [K02892]
  rplX (CBU_0249): 50S ribosomal protein L24 [K02895]
  CBU_1840: 50S ribosomal protein L25 [K02897]
  rpmA (CBU_0386): 50S ribosomal protein L27 [K02899]
  rpmB (CBU_0291): 50S ribosomal protein L28 [K02902]
  rpmC (CBU_0246): 50S ribosomal protein L29 [K02904]
  CBU_0256: 50S ribosomal protein L30 [K02907]
  rpmE (CBU_0905): 50S ribosomal protein L31 [K02909]
  rpmF (CBU_0491): 50S ribosomal protein L32 [K02911]
  rpmG (CBU_0290): 50S ribosomal protein L33 [K02913]
  rpmH (CBU_1917): 50S ribosomal protein L34 [K02914]
  rpmI (CBU_1324): 50S ribosomal protein L35 [K02916]
  rpmJ (CBU_2097): 50S ribosomal protein L36 [K02919]
  Small Subunit Ribosomal RNA (CBU_16S): ssuRNA; 16S ribosomal RNA [K01977]
  Large Subunit Ribosomal RNA (CBU_23S): lsuRNA; 23S ribosomal RNA [K01980]
  CBU_5S: 5S RNA [K01985]
